Histidine metabolism in an organism or community that the file does not name
Subsystem of 1496.5994.PATRIC.KEGGprot.bhi (csbl/cdifficile_diet_interactions), a genome-scale metabolic model of an organism or community that the file does not name. It holds 13 reactions and 21 genes.
The model file names no subsystems; reactions are grouped by the subsystem or pathway that their identifiers have in BiGG, VMH, KEGG or MetaCyc, so a group may be only a fragment of its pathway.
Gene identifiers with a prefix, such as abi:Aboo_1291, appear to be sequence matches in KEGG and can belong to other species.

1. 4-imidazolone-5-propanoate amidohydrolase (rxn01642_c), EC 3.5.2.7
   4-Imidazolone-5-propanoate + H2O -> N-Formimino-L-glutamate  (cytosol)
   Genes: abi:Aboo_1291 or tpk:JO40_03860

2. 5-Formiminotetrahydrofolate:L-glutamate N-formiminotransferase (rxn01641_c), EC 2.1.2.5
   5-Formiminotetrahydrofolate + L-Glutamate <-> Tetrahydrofolate + N-Formimino-L-glutamate  (cytosol)
   Genes: bbau:AEM51_01765

3. Imidazole acetaldehyde:NAD+ oxidoreductase (rxn32516_c), EC 1.2.1.3
   Imidazole acetaldehyde + H2O + NAD <-> 4-Imidazoleacetate + NADH + 2 H+  (cytosol)
   Genes: cdf:CD630_22060

4. Phosphoribosyladenosine Triphosphate:Pyrophosphate Phosphoribosyltransferase (rxn19213_c), EC 2.4.2.17
   ATP + PRPP -> Phosphoribosyl-ATP + PPi + H+  (cytosol)
   Genes: cdf:CD630_15480 or cdc:CD196_1419

5. Phosphoribosyl-Atp Pyrophosphatase (rxn19898_c), EC 3.6.1.31
   H2O + Phosphoribosyl-ATP -> Phosphoribosyl-AMP + PPi + 2 H+  (cytosol)
   Genes: cdf:CD630_15540

6. 1-(5-phospho-D-ribosyl)-AMP 1,6-hydrolase (rxn30697_c), EC 3.5.4.19
   H2O + Phosphoribosyl-AMP <-> phosphoribosylformiminoaicar-phosphate  (cytosol)
   Genes: cdf:CD630_15540

7. 1-(5-Phosphoribosyl)-5-[(5-Phosphoribosylamino)Methylideneamino]Imidazole-4-Carboxamide Ketol-Isomerase (rxn20608_c), EC 5.3.1.16
   phosphoribosylformiminoaicar-phosphate <-> phosphoribulosylformimino-AICAR-phosphate  (cytosol)
   Genes: cdf:CD630_15520

8. GLUTAMIDOTRANS-RXN (rxn19830_c), EC 2.4.2.-, 4.1.3.-, 4.3.2.10
   L-Glutamine + phosphoribulosylformimino-AICAR-phosphate -> D-erythro-imidazol-glycerol-phosphate + AICAR + L-Glutamate + H+  (cytosol)
   Genes: cdf:CD630_15510 or cdf:CD630_15530

9. 5-Amino-2-oxopentanoate:2-oxoglutarate aminotransferase (rxn38148_c), EC 2.6.1.9
   L-Glutamate + imidazole acetol-phosphate <-> 2-Oxoglutarate + L-histidinol-phosphate  (cytosol)
   Genes: tep:TepRe1_2041 or cdf:CD630_22000 or cdf:CD630_15490

10. HISTIDPHOS-RXN (rxn30698_c), EC 3.1.3.15
   L-histidinol-phosphate + H2O -> L-Histidinol + Phosphate  (cytosol)
   Genes: cdf:CD630_07370 or cdf:CD630_10690 or pste:PSTEL_21570 or cdf:CD630_21910 or meku:HUW50_06775 or ert:EUR_24750

11. Histidinol dehydrogenase (rxn19896_c), EC 1.1.1.23
   NAD + L-Histidinol <-> NADH + H+ + L-Histidinal  (cytosol)
   Genes: cdf:CD630_15820

12. Histidinal dehydrogenase (rxn19892_c), EC 1.1.1.23
   L-Histidinal + H2O + NAD <-> L-Histidine + NADH + 2 H+  (cytosol)
   Genes: cdf:CD630_15820

13. D-erythro-1-(Imidazol-4-yl)glycerol 3-phosphate hydro-lyase (rxn30708_c), EC 4.2.1.19
   D-erythro-imidazol-glycerol-phosphate -> imidazole acetol-phosphate + H2O  (cytosol)
   Genes: cdf:CD630_15500